Synthesis and degradation of ketone bodies in Staphylococcus capitis
Subsystem of 29388.0 (lanl/friendlyNets), a genome-scale metabolic model of Staphylococcus capitis. It holds 3 reactions and 4 genes.
The model file names no subsystems; reactions are grouped by the subsystem or pathway that their identifiers have in BiGG, VMH, KEGG or MetaCyc, so a group may be only a fragment of its pathway.

reaction | equation | compartment | EC | gene rule | PMID
(R)-3-Hydroxybutanoate:NAD+ oxidoreductase | (R)-3-Hydroxybutanoate + NAD ⇌ NADH + H+ + Acetoacetate | cytosol | 1.1.1.30 | WP_002454269.1 | -
succinyl-CoA:acetoacetate CoA-transferase | Succinyl-CoA + Acetoacetate ⇌ Succinate + Acetoacetyl-CoA | cytosol | 2.8.3.5 | WP_002454404.1 or WP_002454403.1 | -
acetyl-CoA:acetoacetyl-CoA C-acetyltransferase (thioester-hydrolysing, carboxymethyl-forming) | H2O + Acetyl-CoA + Acetoacetyl-CoA → HMG-CoA + CoA + H+ | cytosol | 2.3.3.10, 4.1.3.5 | WP_002454028.1 | -